BiGGr 1038927_40: Membrane Lipid Metabolism
Organism: Escherichia coli O104:H4 (genome 1038927.40)
29 reactions and 9 genes.
The model file names no subsystems; reactions are grouped by the subsystem or pathway that their identifiers have in BiGG, VMH, KEGG or MetaCyc, so a group may be only a fragment of its pathway.

- oleoyl-CoA(4-) ⇌ trans-2-octadecenoyl-CoA(4-) in the cytosol. 3-cis-2-trans-enoyl-CoA isomerase (EC 5.3.3.8), encoded by IBJIGOLK_03218.
- (3S)-3-hydroxyoctadecanoyl-CoA(4-) ⇌ H2O + trans-2-octadecenoyl-CoA(4-) in the cytosol. 3-hydroxyacyl-CoA dehydratase (3-hydroxyoctadecanoyl-CoA) (EC 4.2.1.134, 4.2.1.17), encoded by IBJIGOLK_01507 or IBJIGOLK_03218.
- (9Z)-myristoleoyl-CoA(4-) ⇌ trans-tetradec-2-enoyl-CoA(4-) in the cytosol. 3-cis-2-trans-enoyl-CoA isomerase (EC 5.3.3.8), encoded by IBJIGOLK_03218.
- (S)-3-hydroxytetradecanoyl-CoA(4-) ⇌ H2O + trans-tetradec-2-enoyl-CoA(4-) in the cytosol. 3-hydroxyacyl-CoA dehydratase (3-hydroxytetradecanoyl-CoA) (EC 4.2.1.17, 4.2.1.74), encoded by IBJIGOLK_01507 or IBJIGOLK_03218.
- palmitoleoyl-CoA(4-) ⇌ (E)-hexadec-2-enoyl-CoA(4-) in the cytosol. 3-cis-2-trans-enoyl-CoA isomerase (EC 5.3.3.8), encoded by IBJIGOLK_03218.
- (S)-3-hydroxypalmitoyl-CoA(4-) ⇌ H2O + (E)-hexadec-2-enoyl-CoA(4-) in the cytosol. 3-hydroxyacyl-CoA dehydratase (3-hydroxyhexadecanoyl-CoA) (EC 4.2.1.17, 4.2.1.74), encoded by IBJIGOLK_01507 or IBJIGOLK_03218.
- (S)-3-hydroxydecanoyl-CoA(4-) ⇌ trans-dec-2-enoyl-CoA(4-) + H2O in the cytosol. 3-hydroxyacyl-CoA dehydratase (3-hydroxydecanoyl-CoA) (EC 4.2.1.17, 4.2.1.74), encoded by IBJIGOLK_01507 or IBJIGOLK_03218.
- acetyl-CoA(4-) + ATP(4-) + hydrogencarbonate → ADP(3-) + hydron + malonyl-CoA(5-) + phosphate in the cytosol. acetyl-CoA carboxylase (EC 6.4.1.2), encoded by IBJIGOLK_01482 and IBJIGOLK_02534 and IBJIGOLK_02535 and IBJIGOLK_04034.
- 3-oxotetradecanoyl-CoA(4-) + hydron + NADH(2-) ⇌ (S)-3-hydroxytetradecanoyl-CoA(4-) + NAD(1-) in the cytosol. 3-hydroxyacyl-CoA dehydrogenase (3-oxotetradecanoyl-CoA) (EC 1.1.1.211, 1.1.1.35), encoded by IBJIGOLK_03218 or IBJIGOLK_01507.
- 3-oxodecanoyl-CoA(4-) + hydron + NADH(2-) ⇌ (S)-3-hydroxydecanoyl-CoA(4-) + NAD(1-) in the cytosol. 3-hydroxyacyl-CoA dehydrogenase (3-oxodecanoyl-CoA) (EC 1.1.1.211, 1.1.1.35), encoded by IBJIGOLK_03218 or IBJIGOLK_01507.
- 3-oxolauroyl-CoA(4-) + hydron + NADH(2-) ⇌ (S)-3-hydroxylauroyl-CoA(4-) + NAD(1-) in the cytosol. 3-hydroxyacyl-CoA dehydrogenase (3-oxododecanoyl-CoA) (EC 1.1.1.211, 1.1.1.35), encoded by IBJIGOLK_03218 or IBJIGOLK_01507.
- (S)-3-hydroxylauroyl-CoA(4-) ⇌ trans-dodec-2-enoyl-CoA(4-) + H2O in the cytosol. 3-hydroxyacyl-CoA dehydratase (3-hydroxydodecanoyl-CoA) (EC 4.2.1.17, 4.2.1.74), encoded by IBJIGOLK_01507 or IBJIGOLK_03218.
- 3-oxopalmitoyl-CoA(4-) + hydron + NADH(2-) ⇌ (S)-3-hydroxypalmitoyl-CoA(4-) + NAD(1-) in the cytosol. 3-hydroxyacyl-CoA dehydrogenase (3-oxohexadecanoyl-CoA) (EC 1.1.1.211, 1.1.1.35), encoded by IBJIGOLK_01507 or IBJIGOLK_03218.
- acetoacetyl-CoA(4-) + hydron + NADH(2-) ⇌ (S)-3-hydroxybutanoyl-CoA(4-) + NAD(1-) in the cytosol. 3-hydroxyacyl-CoA dehydrogenase (acetoacetyl-CoA) (EC 1.1.1.35), encoded by IBJIGOLK_03218 or IBJIGOLK_01507.
- (S)-3-hydroxybutanoyl-CoA(4-) ⇌ crotonoyl-CoA(4-) + H2O in the cytosol. 3-hydroxyacyl-CoA dehydratase (3-hydroxybutanoyl-CoA) (EC 4.2.1.150, 4.2.1.17, 4.2.1.55), encoded by IBJIGOLK_01507 or IBJIGOLK_03218.
- 3-oxohexanoyl-CoA(4-) + hydron + NADH(2-) ⇌ (S)-3-hydroxyhexanoyl-CoA(4-) + NAD(1-) in the cytosol. 3-hydroxyacyl-CoA dehydrogenase (3-oxohexanoyl-CoA) (EC 1.1.1.211, 1.1.1.35), encoded by IBJIGOLK_03218 or IBJIGOLK_01507.
- (S)-3-hydroxyhexanoyl-CoA(4-) ⇌ H2O + trans-hex-2-enoyl-CoA(4-) in the cytosol. 3-hydroxyacyl-CoA dehydratase (3-hydroxyhexanoyl-CoA) (EC 4.2.1.17, 4.2.1.74), encoded by IBJIGOLK_01507 or IBJIGOLK_03218.
- 3-oxooctanoyl-CoA(4-) + hydron + NADH(2-) ⇌ (S)-3-hydroxyoctanoyl-CoA(4-) + NAD(1-) in the cytosol. 3-hydroxyacyl-CoA dehydrogenase (3-oxooctanoyl-CoA) (EC 1.1.1.211, 1.1.1.35), encoded by IBJIGOLK_03218 or IBJIGOLK_01507.
- (S)-3-hydroxyoctanoyl-CoA(4-) ⇌ H2O + trans-oct-2-enoyl-CoA(4-) in the cytosol. 3-hydroxyacyl-CoA dehydratase (3-hydroxyoctanoyl-CoA) (EC 4.2.1.17, 4.2.1.74), encoded by IBJIGOLK_01507 or IBJIGOLK_03218.
- 3-oxooctadecanoyl-CoA(4-) + hydron + NADH(2-) ⇌ (3S)-3-hydroxyoctadecanoyl-CoA(4-) + NAD(1-) in the cytosol. 3-hydroxyacyl-CoA dehydrogenase (3-oxooctadecanoyl-CoA), peroxisomal (EC 1.1.1.35), encoded by IBJIGOLK_03218 or IBJIGOLK_01507.
- acetyl-CoA(4-) + myristoyl-CoA(4-) ⇌ 3-oxopalmitoyl-CoA(4-) + coenzyme A(4-) in the cytosol. acetyl-CoA C-acyltransferase (tetradecanoyl-CoA) (r), encoded by IBJIGOLK_01508 or IBJIGOLK_03217.
- acetyl-CoA(4-) + butyryl-CoA(4-) ⇌ 3-oxohexanoyl-CoA(4-) + coenzyme A(4-) in the cytosol. acetyl-CoA C-acyltransferase (butanoyl-CoA) (r) (EC 2.3.1.16, 2.3.1.9), encoded by IBJIGOLK_01508 or IBJIGOLK_03217.
- acetyl-CoA(4-) + hexanoyl-CoA(4-) ⇌ 3-oxooctanoyl-CoA(4-) + coenzyme A(4-) in the cytosol. acetyl-CoA C-acyltransferase (hexanoyl-CoA) (r) (EC 2.3.1.9), encoded by IBJIGOLK_01508 or IBJIGOLK_03217.
- acetyl-CoA(4-) + octanoyl-CoA(4-) ⇌ 3-oxodecanoyl-CoA(4-) + coenzyme A(4-) in the cytosol. acetyl-CoA C-acyltransferase (octanoyl-CoA) (r) (EC 2.3.1.16, 2.3.1.9), encoded by IBJIGOLK_01508 or IBJIGOLK_03217.
- acetyl-CoA(4-) + decanoyl-CoA(4-) ⇌ 3-oxolauroyl-CoA(4-) + coenzyme A(4-) in the cytosol. acetyl-CoA C-acyltransferase (decanoyl-CoA) (r) (EC 2.3.1.9), encoded by IBJIGOLK_03217 or IBJIGOLK_01508.
- acetyl-CoA(4-) + lauroyl-CoA(4-) ⇌ 3-oxotetradecanoyl-CoA(4-) + coenzyme A(4-) in the cytosol. acetyl-CoA C-acyltransferase (dodecanoyl-CoA) (r), encoded by IBJIGOLK_01508 or IBJIGOLK_03217.
- 2 acetyl-CoA(4-) ⇌ acetoacetyl-CoA(4-) + coenzyme A(4-) in the cytosol. acetyl-CoA C-acetyltransferase (EC 2.3.1.9), encoded by IBJIGOLK_01508 or IBJIGOLK_03217.
- 3-oxooctadecanoyl-CoA(4-) + coenzyme A(4-) ⇌ acetyl-CoA(4-) + palmitoyl-CoA(4-) in the cytosol. acetyl-CoA acyltransferase (hexadecanoyl-CoA), (r), encoded by IBJIGOLK_01508 or IBJIGOLK_03217.
- acetyl-CoA(4-) + oxalate(2-) ⇌ acetate + oxalyl-CoA(5-) in the cytosol. acetyl-CoA:oxalate CoA-transferase, encoded by IBJIGOLK_01562.

Genes: IBJIGOLK_01507, IBJIGOLK_03218, IBJIGOLK_01482, IBJIGOLK_02534, IBJIGOLK_02535, IBJIGOLK_04034, IBJIGOLK_01508, IBJIGOLK_03217, IBJIGOLK_01562